Pentose and glucuronate interconversions in Gardnerella vaginalis ATCC 14019
Subsystem of 525284.18 (emmamglass/bacterialvaginosis_interactions), a genome-scale metabolic model of Gardnerella vaginalis ATCC 14019. It holds 7 reactions and 8 genes.
The model file names no subsystems; reactions are grouped by the subsystem or pathway that their identifiers have in BiGG, VMH, KEGG or MetaCyc, so a group may be only a fragment of its pathway.
Identifiers like est:DN752_12410 are KEGG genes, often of other species, which seem to stand in for this genome's matching genes.

1. 2-Dehydro-3-Deoxy-D-Pentonate Glycolaldehyde-Lyase (Pyruvate-Forming) (rxn01306_c), EC 4.1.2.28
   2-Dehydro-3-deoxy-D-xylonate <=> Glycolaldehyde + Pyruvate  (cytosol)
   Genes: est:DN752_12410 or gvg:HMPREF0421_20691

2. Xylulokinase (rxn32122_c), EC 2.7.1.17
   D-Lyxulose + ATP <=> ADP + H+ + D-Xylulose5-phosphate  (cytosol)
   Genes: gvg:HMPREF0421_21244

3. L-ribulose-5-phosphate 4-epimerase (rxn04082_c), EC 5.1.3.4
   L-ribulose-5-phosphate <=> D-Xylulose5-phosphate  (cytosol)
   Genes: gvg:HMPREF0421_20373

4. GALU (rxn38117_c), EC 2.7.7.9
   UTP + Glucose-1-phosphate <=> PPi + UDP-glucose  (cytosol)
   Genes: gvh:HMPREF9231_0746 or gvg:HMPREF0421_20826

5. L-Arabinose aldose-ketose-isomerase (rxn15245_c), EC 5.3.1.4
   alpha-L-Arabinose <=> L-Ribulose  (cytosol)
   Genes: gvg:HMPREF0421_20374

6. ATP:L-ribulose 5-phosphotransferase (rxn01763_c), EC 2.7.1.16
   ATP + L-Ribulose <=> L-ribulose-5-phosphate + ADP + H+  (cytosol)
   Genes: lpl:lp_3556

7. ATP:D-ribulose 5-phosphotransferase (rxn15219_c), EC 2.7.1.16
   alpha-D-Ribulose + ATP <=> ADP + H+ + D-Ribulose5-phosphate  (cytosol)
   Genes: lpl:lp_3556

Genes: est:DN752_12410, gvg:HMPREF0421_20691, gvg:HMPREF0421_20373, gvg:HMPREF0421_21244, gvh:HMPREF9231_0746, gvg:HMPREF0421_20826, gvg:HMPREF0421_20374, lpl:lp_3556